Achromobacter xylosoxidans GCA_034424905.1 (cristalzucsd/Achromobacter_xylosoxidans): Methylglyoxal Metabolism
Organism: Achromobacter xylosoxidans
6 reactions and 8 genes.
The model file names no subsystems; reactions are grouped by the subsystem or pathway that their identifiers have in BiGG, VMH, KEGG or MetaCyc, so a group may be only a fragment of its pathway.

1. Methylglyoxal synthase, EC 4.2.3.3
   Dihydroxyacetone phosphate -> Phosphate + Methylglyoxal  (cytoplasm)
   Genes: G_MDZ5624041__46__1
   Rhea 17939, 17938; KEGG R01016; MetaNetX MNXR101551

2. Lactoylglutathione lyase, EC 4.4.1.5
   Reduced glutathione + Methylglyoxal -> (R)-S-Lactoylglutathione  (cytoplasm)
   Genes: G_MDZ5623791__46__1
   Rhea 19071, 19072; KEGG R02530; MetaNetX MNXR100355

3. Hydroxyacylglutathione hydrolase, EC 3.1.2.6
   (R)-S-Lactoylglutathione + H2O -> H+ + Reduced glutathione + D-Lactate  (cytoplasm)
   Genes: G_MDZ5624417__46__1
   Rhea 25246, 25247; KEGG R01736; MetaNetX MNXR100353

4. Aldose reductase (methylglyoxal), EC 1.1.1.-
   H+ + Methylglyoxal + NADPH -> NADP+ + Acetol cytosol  (cytoplasm)
   Genes: G_MDZ5626959__46__1 or G_MDZ5627968__46__1 or G_MDZ5624616__46__1
   Rhea 27986, 27988; KEGG R02528; MetaNetX MNXR95788

5. D-Lactaldehyde:NAD+ 1-oxidoreductase, EC 1.1.1.79, 1.1.1.78
   H+ + Methylglyoxal + NADH -> NAD+ + D-Lactaldehyde  (cytoplasm)
   Genes: G_MDZ5629614__46__1
   Rhea 24531, 24529; KEGG R02527; MetaNetX MNXR101008

6. Aldose reductase (methylglyoxal) (nadh)
   H+ + Methylglyoxal + NADH -> NAD+ + Acetol cytosol  (cytoplasm)
   Genes: G_MDZ5628545__46__1

Genes: G_MDZ5623791__46__1, G_MDZ5624417__46__1, G_MDZ5626959__46__1, G_MDZ5627968__46__1, G_MDZ5624616__46__1, G_MDZ5629614__46__1, G_MDZ5624041__46__1, G_MDZ5628545__46__1